Ubiquinone and other terpenoid-quinone biosynthesis - Synechocystis sp. LKSZ1
KEGG pathway syns00130
Organism: Synechocystis sp. LKSZ1 (Prokaryotes > Bacteria > Cyanobacteriota > Synechocystis)
Derived from the reference map by orthology, which does not show that the pathway is active here.
Only part of this genome's gene assignments is listed here.
Class: Metabolism > Metabolism of cofactors and vitamins

Phylloquinone biosynthesis, chorismate (+ phytyl-PP) => phylloquinol (module M00932, complete in this genome)
Step 1: Chorismate <=> Isochorismate (R01717, EC 5.4.4.2). Catalysed by menaquinone-specific isochorismate synthase: menF (OLK001_30770).
Step 2: Isochorismate => 2-Succinyl-5-enolpyruvyl-6-hydroxy-3-cyclohexene-1-carboxylate. Isochorismate + 2-Oxoglutarate <=> 2-Succinyl-5-enolpyruvyl-6-hydroxy-3-cyclohexene-1-carboxylate + CO2 (R08165, EC 2.2.1.9). Catalysed by 2-succinyl-5-enolpyruvyl-6-hydroxy-3-cyclohexene-1-carboxylate synthase: menD (OLK001_22070).
Step 3: 2-Succinyl-5-enolpyruvyl-6-hydroxy-3-cyclohexene-1-carboxylate => (1R,6R)-6-Hydroxy-2-succinylcyclohexa-2,4-diene-1-carboxylate. Reaction R08166.
Step 4: (1R,6R)-6-Hydroxy-2-succinylcyclohexa-2,4-diene-1-carboxylate => 2-Succinylbenzoate. Reaction R04031.
Step 5: 2-Succinylbenzoate => 2-Succinylbenzoyl-CoA. ATP + 2-Succinylbenzoate + CoA <=> AMP + Diphosphate + 2-Succinylbenzoyl-CoA (R04030, EC 6.2.1.26). Catalysed by o-succinylbenzoate---CoA ligase: menE (OLK001_00570).
Step 6: 2-Succinylbenzoyl-CoA <=> 1,4-Dihydroxy-2-naphthoyl-CoA. 2-Succinylbenzoyl-CoA <=> 1,4-Dihydroxy-2-naphthoyl-CoA + H2O (R07263, EC 4.1.3.36). Catalysed by naphthoate synthase: OLK001_07150.
Step 7: 1,4-Dihydroxy-2-naphthoyl-CoA => 1,4-Dihydroxy-2-naphthoate. Reaction R07262.
Step 8: 1,4-Dihydroxy-2-naphthoate => 2-Carboxy-1,4-naphthoquinone. Reaction R12254.
Step 9: 2-Carboxy-1,4-naphthoquinone + Phytyl diphosphate => 2-Phytyl-1,4-naphthoquinone. Phytyl diphosphate + 2-Carboxy-1,4-naphthoquinone <=> 2-Phytyl-1,4-naphthoquinone + Diphosphate + CO2 (R12255, EC 2.5.1.130). Catalysed by 2-carboxy-1,4-naphthoquinone phytyltransferase: menA (OLK001_30790).
Step 10: 2-Phytyl-1,4-naphthoquinone => Demethylphylloquinol. 2-Phytyl-1,4-naphthoquinone + NADPH + H+ <=> Demethylphylloquinol + NADP+ (R11061, EC 1.6.5.12). Catalysed by demethylphylloquinone reductase: ndbB (OLK001_05590).
Step 11: Demethylphylloquinol => Phylloquinol. Demethylphylloquinol + S-Adenosyl-L-methionine <=> Phylloquinol + S-Adenosyl-L-homocysteine (R04994, EC 2.1.1.329). Catalysed by demethylphylloquinol methyltransferase: menG (OLK001_12320).

Further reactions
  4-Hydroxybenzoate + all-trans-Polyprenyl diphosphate => 4-Hydroxy-3-polyprenylbenzoate. all-trans-Polyprenyl diphosphate + 4-Hydroxybenzoate <=> 4-Hydroxy-3-polyprenylbenzoate + Diphosphate (R05000, EC 2.5.1.39). Catalysed by 4-hydroxybenzoate polyprenyltransferase: ubiA (OLK001_06840).

Modules complete in this genome
  Phylloquinone biosynthesis, chorismate (+ phytyl-PP) => phylloquinol (M00932)
